Pathway: Biosynthesis of cofactors - Shinella oryzae
KEGG pathway soj01240
Organism: Shinella oryzae (Prokaryotes > Bacteria > Alphaproteobacteria > Shinella)
Derived from the reference map by orthology, which does not show that the pathway is active here.
Only part of this genome's gene assignments is listed here.
Class: Pathway map

Coenzyme A biosynthesis, pantothenate => CoA (module M00120, complete in this genome)
1. Pantothenate => D-4'-Phosphopantothenate. ATP + Pantothenate <=> ADP + D-4'-Phosphopantothenate (R03018, EC 2.7.1.33). Catalysed by type I pantothenate kinase: coaA (K6301_15145).
2. D-4'-Phosphopantothenate => (R)-4'-Phosphopantothenoyl-L-cysteine. CTP + D-4'-Phosphopantothenate + L-Cysteine <=> CMP + Diphosphate + (R)-4'-Phosphopantothenoyl-L-cysteine (R04231, EC 6.3.2.5). Catalysed by phosphopantothenoylcysteine decarboxylase / phosphopantothenate---cysteine ligase: coaBC (K6301_16180).
3. (R)-4'-Phosphopantothenoyl-L-cysteine => Pantetheine 4'-phosphate. (R)-4'-Phosphopantothenoyl-L-cysteine <=> Pantetheine 4'-phosphate + CO2 (R03269, EC 4.1.1.36). Catalysed by phosphopantothenoylcysteine decarboxylase / phosphopantothenate---cysteine ligase: coaBC.
4. Pantetheine 4'-phosphate => Dephospho-CoA. ATP + Pantetheine 4'-phosphate <=> Diphosphate + Dephospho-CoA (R03035, EC 2.7.7.3). Catalysed by pantetheine-phosphate adenylyltransferase: coaD (K6301_06860).
5. Dephospho-CoA => CoA. ATP + Dephospho-CoA <=> ADP + CoA (R00130, EC 2.7.1.24). Catalysed by dephospho-CoA kinase: coaE (K6301_14920).

Adenine ribonucleotide biosynthesis, IMP => ADP,ATP (module M00049, complete in this genome)
1. IMP => N6-(1,2-Dicarboxyethyl)-AMP. GTP + IMP + L-Aspartate <=> GDP + Orthophosphate + N6-(1,2-Dicarboxyethyl)-AMP (R01135, EC 6.3.4.4). Catalysed by adenylosuccinate synthase: K6301_11450.
2. N6-(1,2-Dicarboxyethyl)-AMP => AMP. N6-(1,2-Dicarboxyethyl)-AMP <=> Fumarate + AMP (R01083, EC 4.3.2.2). Catalysed by adenylosuccinate lyase: purB (K6301_07720).
3. AMP => ADP. ATP + AMP <=> 2 ADP (R00127, EC 2.7.4.3). Catalysed by adenylate kinase: K6301_06040.
4. ADP => ATP. ATP + NDP <=> ADP + Nucleoside triphosphate (R00331, EC 2.7.4.6). Catalysed by nucleoside-diphosphate kinase: ndk (K6301_04840).

Lipoic acid biosynthesis, plants and bacteria, octanoyl-ACP => dihydrolipoyl-E2/H (module M00881, complete in this genome)
1. Octanoyl-[acp] => [Lipoyl-carrier protein E2]-N6-octanoyl-L-lysine. Octanoyl-[acp] + Lipoyl-carrier protein E2 <=> [Lipoyl-carrier protein E2]-N6-octanoyl-L-lysine + Acyl-carrier protein (R12427, EC 2.3.1.181). Catalysed by lipoyl(octanoyl) transferase: lipB (K6301_06195).
2. [Lipoyl-carrier protein E2]-N6-octanoyl-L-lysine => Enzyme N6-(dihydrolipoyl)lysine. [Lipoyl-carrier protein E2]-N6-octanoyl-L-lysine + [Fe-S] cluster scaffold protein carrying a [4Fe-4S]2+ cluster + 2 S-Adenosyl-L-methionine + 2 Reduced [2Fe-2S] ferredoxin + 8 H+ <=> Enzyme N6-(dihydrolipoyl)lysine + [Fe-S] cluster scaffold protein + 2 Hydrogen sulfide + 4 Fe2+ + 2 L-Methionine + 2 5'-Deoxyadenosine + 2 Oxidized [2Fe-2S] ferredoxin (R12423, EC 2.8.1.8). Catalysed by lipoyl synthase: lipA (K6301_07290), lipA (K6301_17720).
3. From the substrate of step 1: Octanoyl-[acp] => [Glycine cleavage system H]-N6-octanoyl-L-lysine. Octanoyl-[acp] + Glycine cleavage system H <=> [Glycine cleavage system H]-N6-octanoyl-L-lysine + Acyl-carrier protein (R12428, EC 2.3.1.181). Catalysed by lipoyl(octanoyl) transferase: lipB.
4. [Glycine cleavage system H]-N6-octanoyl-L-lysine => Dihydrolipoylprotein. [Glycine cleavage system H]-N6-octanoyl-L-lysine + [Fe-S] cluster scaffold protein carrying a [4Fe-4S]2+ cluster + 2 S-Adenosyl-L-methionine + 2 Reduced [2Fe-2S] ferredoxin + 8 H+ <=> Dihydrolipoylprotein + [Fe-S] cluster scaffold protein + 2 Hydrogen sulfide + 4 Fe2+ + 2 L-Methionine + 2 5'-Deoxyadenosine + 2 Oxidized [2Fe-2S] ferredoxin (R12424, EC 2.8.1.8). Catalysed by lipoyl synthase: lipA.

Heme biosynthesis, plants and bacteria, glutamate => heme (module M00121, partly present)
1. L-Glutamate => L-Glutamyl-tRNA(Glu). tRNA(Glu) + L-Glutamate + ATP <=> L-Glutamyl-tRNA(Glu) + Diphosphate + AMP (R05578, EC 6.1.1.17). Catalysed by glutamyl-tRNA synthetase: gltX (K6301_12270).
2. L-Glutamyl-tRNA(Glu) => (S)-4-Amino-5-oxopentanoate. Reaction R04109.
3. (S)-4-Amino-5-oxopentanoate => 5-Aminolevulinate. 5-Aminolevulinate <=> (S)-4-Amino-5-oxopentanoate (R02272, EC 5.4.3.8). Catalysed by glutamate-1-semialdehyde 2,1-aminomutase: K6301_18510.
4. 5-Aminolevulinate => Porphobilinogen. 2 5-Aminolevulinate <=> Porphobilinogen + 2 H2O (R00036, EC 4.2.1.24). Catalysed by porphobilinogen synthase: hemB (K6301_04980).
5. Porphobilinogen => Hydroxymethylbilane. 4 Porphobilinogen + H2O <=> Hydroxymethylbilane + 4 Ammonia (R00084, EC 2.5.1.61). Catalysed by hydroxymethylbilane synthase: hemC (K6301_13715).
6. Hydroxymethylbilane => Uroporphyrinogen III. Reaction R03165.
7. Uroporphyrinogen III => Coproporphyrinogen III. Uroporphyrinogen III <=> Coproporphyrinogen III + 4 CO2 (R03197, EC 4.1.1.37). Catalysed by uroporphyrinogen decarboxylase: hemE (K6301_14900).
8. Coproporphyrinogen III => Protoporphyrinogen IX. Coproporphyrinogen III + Oxygen <=> Protoporphyrinogen IX + 2 CO2 + 2 H2O (R03220, EC 1.3.3.3). Catalysed by coproporphyrinogen III oxidase: hemF (K6301_10280). Alternatively: Coproporphyrinogen III + 2 S-Adenosyl-L-methionine <=> Protoporphyrinogen IX + 2 CO2 + 2 L-Methionine + 2 5'-Deoxyadenosine (R06895, EC 1.3.98.3). Catalysed by oxygen-independent coproporphyrinogen III oxidase: hemN (K6301_08525).
9. Protoporphyrinogen IX => Protoporphyrin. Reaction R03222 or R09489 or R12605.
10. Protoporphyrin => Heme. Protoporphyrin + Fe2+ <=> Heme + 2 H+ (R00310, EC 4.98.1.1). Catalysed by protoporphyrin/coproporphyrin ferrochelatase: hemH (K6301_11815).

Cobalamin biosynthesis, aerobic, uroporphyrinogen III => precorrin 2 => cobyrinate a,c-diamide (module M00925, partly present)
1. Uroporphyrinogen III => Precorrin 2. 2 S-Adenosyl-L-methionine + Uroporphyrinogen III <=> 2 S-Adenosyl-L-homocysteine + Precorrin 2 (R03194, EC 2.1.1.107). Catalysed by uroporphyrin-III C-methyltransferase / precorrin-2 dehydrogenase / sirohydrochlorin ferrochelatase: cysG (K6301_07210); uroporphyrin-III C-methyltransferase: cobA (K6301_08555).
2. Precorrin 2 => Precorrin 3A. S-Adenosyl-L-methionine + Precorrin 2 <=> S-Adenosyl-L-homocysteine + Precorrin 3A + H+ (R03948, EC 2.1.1.130). Catalysed by precorrin-2/cobalt-factor-2 C20-methyltransferase: K6301_14335.
3. Precorrin 3A => Precorrin 3B. Precorrin 3A + Oxygen + NADH + H+ <=> Precorrin 3B + NAD+ + H2O (R05217, EC 1.14.13.83). Catalysed by precorrin-3B synthase: cobG (K6301_14345).
4. Precorrin 3B => Precorrin 4. S-Adenosyl-L-methionine + Precorrin 3B <=> S-Adenosyl-L-homocysteine + Precorrin 4 (R05180, EC 2.1.1.131). Catalysed by precorrin-3B C17-methyltransferase / cobalt-factor III methyltransferase: K6301_14330.
5. Precorrin 4 => Precorrin 5. S-Adenosyl-L-methionine + Precorrin 4 <=> S-Adenosyl-L-homocysteine + Precorrin 5 (R05181, EC 2.1.1.133). Catalysed by precorrin-4/cobalt-precorrin-4 C11-methyltransferase: cobM (K6301_14315).
6. Precorrin 5 => Precorrin 6X. Precorrin 6X + Acetate + S-Adenosyl-L-homocysteine <=> Precorrin 5 + S-Adenosyl-L-methionine + H2O (R05219, EC 2.1.1.152). Catalysed by precorrin-6A synthase: cobF (K6301_14350).
7. Precorrin 6X => Precorrin 6Y. Reaction R05150.
8. Precorrin 6Y => Precorrin 8X. 2 S-Adenosyl-L-methionine + Precorrin 6Y <=> 2 S-Adenosyl-L-homocysteine + Precorrin 8X + CO2 (R05149, EC 2.1.1.132). Catalysed by precorrin-6B C5,15-methyltransferase / cobalt-precorrin-6B C5,C15-methyltransferase: cbiE (K6301_14320).
9. Precorrin 8X => Hydrogenobyrinate. Reaction R05177.
10. Hydrogenobyrinate => Hydrogenobyrinate a,c diamide. Reaction R05224.
11. Hydrogenobyrinate a,c diamide => Cob(II)yrinate a,c diamide. Hydrogenobyrinate a,c diamide + Cobalt ion + ATP + H2O <=> Cob(II)yrinate a,c diamide + Orthophosphate + ADP + H+ (R05227, EC 6.6.1.2). Catalysed by cobaltochelatase CobN: cobN (K6301_08575); cobaltochelatase CobS: cobS (K6301_13215); cobaltochelatase CobT: cobT (K6301_13220).

Cobalamin biosynthesis, cobyrinate a,c-diamide => cobalamin (module M00122, partly present)
1. Cob(II)yrinate a,c diamide => Adenosyl cobyrinate a,c diamide. 2 ATP + 2 Cob(II)yrinate a,c diamide + [Reduced NADPH---hemoprotein reductase] <=> 2 Triphosphate + 2 Adenosyl cobyrinate a,c diamide + [Oxidized NADPH---hemoprotein reductase] (R12184, EC 2.5.1.17). Catalysed by cob(I)alamin adenosyltransferase: cobO (K6301_08570).
2. Adenosyl cobyrinate a,c diamide => Adenosyl cobyrinate hexaamide. Reaction R05225.
3. Adenosyl cobyrinate hexaamide => Adenosyl cobinamide. ATP + Adenosyl cobyrinate hexaamide + (R)-1-Aminopropan-2-ol <=> ADP + Orthophosphate + Adenosyl cobinamide (R07302, EC 6.3.1.10). Catalysed by cobalamin biosynthesis protein CobC: cobD (K6301_08545); adenosylcobinamide-phosphate synthase: cbiB (K6301_08540).
4. Adenosyl cobinamide => Adenosyl cobinamide phosphate. Adenosyl cobinamide + ATP <=> Adenosyl cobinamide phosphate + ADP (R05221, EC 2.7.1.156). Catalysed by adenosylcobinamide kinase / adenosylcobinamide-phosphate guanylyltransferase: cobU (K6301_08585). Alternatively: Adenosyl cobinamide + GTP <=> Adenosyl cobinamide phosphate + GDP (R06558, EC 2.7.1.156). Catalysed by adenosylcobinamide kinase / adenosylcobinamide-phosphate guanylyltransferase: cobU.
Alternative to steps 3-4: Adenosyl cobyrinate hexaamide => Adenosyl cobinamide phosphate. Adenosyl cobyrinate hexaamide + D-1-Aminopropan-2-ol O-phosphate + ATP <=> Adenosyl cobinamide phosphate + ADP + Orthophosphate (R06529, EC 6.3.1.10). Catalysed by cobalamin biosynthesis protein CobC: cobD; adenosylcobinamide-phosphate synthase: cbiB.
5. Adenosyl cobinamide phosphate => Adenosine-GDP-cobinamide. Adenosyl cobinamide phosphate + GTP <=> Adenosine-GDP-cobinamide + Diphosphate (R05222, EC 2.7.7.62). Catalysed by adenosylcobinamide kinase / adenosylcobinamide-phosphate guanylyltransferase: cobU.
6. New starting compound: Dimethylbenzimidazole => N1-(5-Phospho-alpha-D-ribosyl)-5,6-dimethylbenzimidazole. Nicotinate D-ribonucleotide + Dimethylbenzimidazole <=> Nicotinate + N1-(5-Phospho-alpha-D-ribosyl)-5,6-dimethylbenzimidazole + H+ (R04148, EC 2.4.2.21). Catalysed by nicotinate-nucleotide--dimethylbenzimidazole phosphoribosyltransferase: cobT (K6301_08240).
7. N1-(5-Phospho-alpha-D-ribosyl)-5,6-dimethylbenzimidazole => alpha-Ribazole. Reaction R04594.
8. Adenosine-GDP-cobinamide + alpha-Ribazole => Cobamide coenzyme. Reaction R05223.

Pimeloyl-ACP biosynthesis, BioC-BioH pathway, malonyl-ACP => pimeloyl-ACP (module M00572, partly present)
1. Malonyl-[acyl-carrier protein] => Malonyl-[acp] methyl ester. Reaction R09543.
2. Malonyl-[acp] methyl ester => 3-Ketoglutaryl-[acp] methyl ester. Malonyl-[acp] methyl ester + Malonyl-[acyl-carrier protein] <=> 3-Ketoglutaryl-[acp] methyl ester + CO2 + Acyl-carrier protein (R10115, EC 2.3.1.41). Catalysed by 3-oxoacyl-[acyl-carrier-protein] synthase I: fabB (K6301_01305).
3. 3-Ketoglutaryl-[acp] methyl ester => 3-Hydroxyglutaryl-[acp] methyl ester. 3-Ketoglutaryl-[acp] methyl ester + NADPH + H+ <=> 3-Hydroxyglutaryl-[acp] methyl ester + NADP+ (R10116, EC 1.1.1.100). Catalysed by 3-oxoacyl-[acyl-carrier protein] reductase: K6301_13040, K6301_18180, K6301_21740.
4. 3-Hydroxyglutaryl-[acp] methyl ester => Enoylglutaryl-[acp] methyl ester. Reaction R10117.
5. Enoylglutaryl-[acp] methyl ester => Glutaryl-[acp] methyl ester. Enoylglutaryl-[acp] methyl ester + NADPH + H+ <=> Glutaryl-[acp] methyl ester + NADP+ (R10118, EC 1.3.1.10). Catalysed by enoyl-[acyl-carrier protein] reductase I: fabI (K6301_01300), fabI (K6301_02780).
6. Glutaryl-[acp] methyl ester => 3-Ketopimeloyl-[acp] methyl ester. Glutaryl-[acp] methyl ester + Malonyl-[acyl-carrier protein] <=> 3-Ketopimeloyl-[acp] methyl ester + CO2 + Acyl-carrier protein (R10119, EC 2.3.1.41). Catalysed by 3-oxoacyl-[acyl-carrier-protein] synthase I: fabB.
7. 3-Ketopimeloyl-[acp] methyl ester => 3-Hydroxypimeloyl-[acp] methyl ester. 3-Ketopimeloyl-[acp] methyl ester + NADPH + H+ <=> 3-Hydroxypimeloyl-[acp] methyl ester + NADP+ (R10120, EC 1.1.1.100). Catalysed by 3-oxoacyl-[acyl-carrier protein] reductase: K6301_13040, K6301_18180, K6301_21740.
8. 3-Hydroxypimeloyl-[acp] methyl ester => Enoylpimeloyl-[acp] methyl ester. Reaction R10121.
9. Enoylpimeloyl-[acp] methyl ester => Pimeloyl-[acyl-carrier protein] methyl ester. Enoylpimeloyl-[acp] methyl ester + NADPH + H+ <=> Pimeloyl-[acyl-carrier protein] methyl ester + NADP+ (R10122, EC 1.3.1.10). Catalysed by enoyl-[acyl-carrier protein] reductase I: fabI.
10. Pimeloyl-[acyl-carrier protein] methyl ester => Pimeloyl-[acyl-carrier protein]. Reaction R09725.

Siroheme biosynthesis, glutamyl-tRNA => siroheme (module M00846, partly present)
1. L-Glutamyl-tRNA(Glu) => (S)-4-Amino-5-oxopentanoate. Reaction R04109.
2. (S)-4-Amino-5-oxopentanoate => 5-Aminolevulinate. Reaction R02272 (K6301_18510), as in step 3 of module M00121.
3. 5-Aminolevulinate => Porphobilinogen. Reaction R00036 (hemB), as in step 4 of module M00121.
4. Porphobilinogen => Hydroxymethylbilane. Reaction R00084 (hemC), as in step 5 of module M00121.
5. Hydroxymethylbilane => Uroporphyrinogen III. Reaction R03165.
6. Uroporphyrinogen III => Precorrin 2. Reaction R03194 (cysG, cobA), as in step 1 of module M00925.
7. Precorrin 2 => Sirohydrochlorin. Precorrin 2 + NAD+ <=> Sirohydrochlorin + NADH + H+ (R03947, EC 1.3.1.76). Catalysed by uroporphyrin-III C-methyltransferase / precorrin-2 dehydrogenase / sirohydrochlorin ferrochelatase: cysG.
8. Sirohydrochlorin => Siroheme. Siroheme + 2 H+ <=> Fe2+ + Sirohydrochlorin (R02864, EC 4.99.1.4). Catalysed by uroporphyrin-III C-methyltransferase / precorrin-2 dehydrogenase / sirohydrochlorin ferrochelatase: cysG.

Ubiquinone biosynthesis, prokaryotes, chorismate (+ polyprenyl-PP) => ubiquinol (module M00117, partly present)
1. Chorismate <=> 4-Hydroxybenzoate. Reaction R01302.
2. 4-Hydroxybenzoate + all-trans-Polyprenyl diphosphate => 4-Hydroxy-3-polyprenylbenzoate. all-trans-Polyprenyl diphosphate + 4-Hydroxybenzoate <=> 4-Hydroxy-3-polyprenylbenzoate + Diphosphate (R05000, EC 2.5.1.39). Catalysed by 4-hydroxybenzoate polyprenyltransferase: ubiA (K6301_12325).
3. 4-Hydroxy-3-polyprenylbenzoate => 2-Polyprenylphenol. Reaction R04985.
4. 2-Polyprenylphenol => 2-Polyprenyl-6-hydroxyphenol. Reaction R08768.
5. 2-Polyprenyl-6-hydroxyphenol => 2-Polyprenyl-6-methoxyphenol. 2-Polyprenyl-6-hydroxyphenol + S-Adenosyl-L-methionine <=> 2-Polyprenyl-6-methoxyphenol + S-Adenosyl-L-homocysteine (R08769, EC 2.1.1.222). Catalysed by 2-polyprenyl-6-hydroxyphenyl methylase / 3-demethylubiquinone-9 3-methyltransferase: ubiG (K6301_13540).
6. 2-Polyprenyl-6-methoxyphenol => 2-Methoxy-6-all-trans-polyprenyl-1,4-benzoquinol. 2-Polyprenyl-6-methoxyphenol + Oxygen <=> 2-Methoxy-6-all-trans-polyprenyl-1,4-benzoquinol + H2O (R12658, EC 1.14.13.-). Catalysed by 2-octaprenyl-6-methoxyphenol hydroxylase: K6301_06960.
7. 2-Methoxy-6-all-trans-polyprenyl-1,4-benzoquinol => 5-Methoxy-2-methyl-3-(all-trans-polyprenyl)benzene-1,4-diol. S-Adenosyl-L-methionine + 2-Methoxy-6-all-trans-polyprenyl-1,4-benzoquinol <=> S-Adenosyl-L-homocysteine + 5-Methoxy-2-methyl-3-(all-trans-polyprenyl)benzene-1,4-diol (R09737, EC 2.1.1.201). Catalysed by demethylmenaquinone methyltransferase / 2-methoxy-6-polyprenyl-1,4-benzoquinol methylase: ubiE (K6301_16195).
8. 5-Methoxy-2-methyl-3-(all-trans-polyprenyl)benzene-1,4-diol => 3-Demethylubiquinol. Reaction R12067.
9. 3-Demethylubiquinol => Ubiquinol. S-Adenosyl-L-methionine + 3-Demethylubiquinol <=> S-Adenosyl-L-homocysteine + Ubiquinol (R12657, EC 2.1.1.64). Catalysed by 2-polyprenyl-6-hydroxyphenyl methylase / 3-demethylubiquinone-9 3-methyltransferase: ubiG.

Thiamine biosynthesis, prokaryotes, AIR (+ DXP/glycine) => TMP/TPP (module M00895, partly present)
1. Sulfur-carrier protein => Adenylyl-[sulfur-carrier protein]. Reaction R07459.
2. Adenylyl-[sulfur-carrier protein] => Thiocarboxy-[sulfur-carrier protein]. Reaction R07461.
3. New starting compound: Glycine => Iminoglycine. Glycine + Oxygen <=> Iminoglycine + Hydrogen peroxide (R07463, EC 1.4.3.19). Catalysed by glycine oxidase: K6301_10675, thiO (K6301_12575).
4. 1-Deoxy-D-xylulose 5-phosphate + Iminoglycine + Thiocarboxy-[sulfur-carrier protein] => 2-[(2R,5Z)-2-Carboxy-4-methylthiazol-5(2H)-ylidene]ethyl phosphate. 1-Deoxy-D-xylulose 5-phosphate + Iminoglycine + Thiocarboxy-[sulfur-carrier protein] <=> 2-[(2R,5Z)-2-Carboxy-4-methylthiazol-5(2H)-ylidene]ethyl phosphate + Sulfur-carrier protein + 2 H2O (R10247, EC 2.8.1.10). Catalysed by thiazole synthase: K6301_12585.
5. 2-[(2R,5Z)-2-Carboxy-4-methylthiazol-5(2H)-ylidene]ethyl phosphate => 2-(2-Carboxy-4-methylthiazol-5-yl)ethyl phosphate. Reaction R09977.
6. New starting compound: Aminoimidazole ribotide => 4-Amino-2-methyl-5-(phosphooxymethyl)pyrimidine. Aminoimidazole ribotide + S-Adenosyl-L-methionine <=> 4-Amino-2-methyl-5-(phosphooxymethyl)pyrimidine + 5'-Deoxyadenosine + L-Methionine + Formate + CO (R03472, EC 4.1.99.17). Catalysed by phosphomethylpyrimidine synthase: thiC (K6301_12570).
7. 4-Amino-2-methyl-5-(phosphooxymethyl)pyrimidine => 4-Amino-5-hydroxymethyl-2-methylpyrimidine diphosphate. ATP + 4-Amino-2-methyl-5-(phosphooxymethyl)pyrimidine <=> ADP + 4-Amino-5-hydroxymethyl-2-methylpyrimidine diphosphate (R04509, EC 2.7.4.7). Catalysed by hydroxymethylpyrimidine/phosphomethylpyrimidine kinase: thiD (K6301_16150).
8. 4-Amino-5-hydroxymethyl-2-methylpyrimidine diphosphate + 2-(2-Carboxy-4-methylthiazol-5-yl)ethyl phosphate => Thiamin monophosphate. 4-Amino-5-hydroxymethyl-2-methylpyrimidine diphosphate + 2-(2-Carboxy-4-methylthiazol-5-yl)ethyl phosphate <=> Thiamin monophosphate + Diphosphate + CO2 (R10712, EC 2.5.1.3). Catalysed by thiamine-phosphate pyrophosphorylase: K6301_11700, K6301_12590.
9. Thiamin monophosphate => Thiamin diphosphate. Reaction R00617.

Pyridoxal phosphate biosynthesis, erythrose-4P => pyridoxal-P (module M00124, partly present)
1. D-Erythrose 4-phosphate <=> 4-Phospho-D-erythronate. Reaction R01825.
2. 4-Phospho-D-erythronate <=> 2-Oxo-3-hydroxy-4-phosphobutanoate. Reaction R04210.
3. 2-Oxo-3-hydroxy-4-phosphobutanoate <=> O-Phospho-4-hydroxy-L-threonine. O-Phospho-4-hydroxy-L-threonine + 2-Oxoglutarate <=> 2-Oxo-3-hydroxy-4-phosphobutanoate + L-Glutamate (R05085, EC 2.6.1.52). Catalysed by phosphoserine aminotransferase: K6301_11465.
4. O-Phospho-4-hydroxy-L-threonine => 2-Amino-3-oxo-4-phosphonooxybutyrate. O-Phospho-4-hydroxy-L-threonine + NAD+ <=> 2-Amino-3-oxo-4-phosphonooxybutyrate + NADH + H+ (R05681, EC 1.1.1.262). Catalysed by 4-hydroxythreonine-4-phosphate dehydrogenase: pdxA (K6301_04735).
5. 2-Amino-3-oxo-4-phosphonooxybutyrate => 3-Amino-2-oxopropyl phosphate. 2-Amino-3-oxo-4-phosphonooxybutyrate <=> 3-Amino-2-oxopropyl phosphate + CO2 (R07406, EC 1.1.1.262). Catalysed by 4-hydroxythreonine-4-phosphate dehydrogenase: pdxA.
6. 3-Amino-2-oxopropyl phosphate => Pyridoxine phosphate. Reaction R05838.
7. Pyridoxine phosphate => Pyridoxal phosphate. Pyridoxine phosphate + Oxygen <=> Hydrogen peroxide + Pyridoxal phosphate (R00278, EC 1.4.3.5). Catalysed by pyridoxamine 5'-phosphate oxidase: pdxH (K6301_02795).

Molybdenum cofactor biosynthesis, GTP => molybdenum cofactor (module M00880, partly present)
1. GTP => (8S)-3',8-Cyclo-7,8-dihydroguanosine 5'-triphosphate. GTP + S-Adenosyl-L-methionine + Reduced acceptor <=> (8S)-3',8-Cyclo-7,8-dihydroguanosine 5'-triphosphate + 5'-Deoxyadenosine + L-Methionine + Acceptor (R09394, EC 4.1.99.22). Catalysed by GTP 3',8-cyclase: moaA (K6301_08150).
2. (8S)-3',8-Cyclo-7,8-dihydroguanosine 5'-triphosphate => Precursor Z. (8S)-3',8-Cyclo-7,8-dihydroguanosine 5'-triphosphate + H2O <=> Precursor Z + Diphosphate (R11372, EC 4.6.1.17). Catalysed by cyclic pyranopterin monophosphate synthase: moaC (K6301_06560).
3. Precursor Z => Molybdopterin. Precursor Z + 2 Thiocarboxy-[sulfur-carrier protein] <=> Molybdopterin + 2 Sulfur-carrier protein (R09395, EC 2.8.1.12). Catalysed by molybdopterin synthase catalytic subunit: K6301_04865.
4. Molybdopterin => Adenylated molybdopterin. ATP + Molybdopterin <=> Diphosphate + Adenylated molybdopterin (R09726, EC 2.7.7.75). Catalysed by molybdopterin adenylyltransferase: moaB (K6301_02580).
5. Adenylated molybdopterin => Molybdoenzyme molybdenum cofactor. Reaction R09735.

Pyrimidine ribonucleotide biosynthesis, UMP => UDP/UTP,CDP/CTP (module M00052, partly present)
1. UMP <=> UDP. ATP + UMP <=> ADP + UDP (R00158, EC 2.7.4.22). Catalysed by uridylate kinase: pyrH (K6301_06485).
2. UDP <=> UTP. ATP + UDP <=> ADP + UTP (R00156, EC 2.7.4.6). Catalysed by nucleoside-diphosphate kinase: ndk.
3. UTP => CTP. Reaction R00571 or R00573.
4. CTP <=> CDP. ATP + CDP <=> ADP + CTP (R00570, EC 2.7.4.6). Catalysed by nucleoside-diphosphate kinase: ndk.

C1-unit interconversion, prokaryotes (module M00140, partly present)
1. Tetrahydrofolate => 5,10-Methylenetetrahydrofolate. 5,10-Methylenetetrahydrofolate + Glycine + H2O <=> Tetrahydrofolate + L-Serine (R00945, EC 2.1.2.1). Catalysed by glycine hydroxymethyltransferase: K6301_05000.
2. 5,10-Methylenetetrahydrofolate <=> 5,10-Methenyltetrahydrofolate. 5,10-Methylenetetrahydrofolate + NADP+ <=> 5,10-Methenyltetrahydrofolate + NADPH (R01220, EC 1.5.1.5). Catalysed by methylenetetrahydrofolate dehydrogenase (NADP+) / methenyltetrahydrofolate cyclohydrolase: folD (K6301_01705).
3. 5,10-Methenyltetrahydrofolate <=> 10-Formyltetrahydrofolate. 5,10-Methenyltetrahydrofolate + H2O <=> 10-Formyltetrahydrofolate + H+ (R01655, EC 3.5.4.9). Catalysed by methylenetetrahydrofolate dehydrogenase (NADP+) / methenyltetrahydrofolate cyclohydrolase: folD.
4. 10-Formyltetrahydrofolate => Tetrahydrofolate. Reaction R00943.

NAD biosynthesis, aspartate => quinolinate => NAD (module M00115, partly present)
1. L-Aspartate => Iminoaspartate. L-Aspartate + Oxygen <=> Iminoaspartate + Hydrogen peroxide (R00481, EC 1.4.3.16). Catalysed by L-aspartate oxidase: K6301_04480.
2. Iminoaspartate => Quinolinate. Quinolinate + 2 H2O + Orthophosphate <=> Iminoaspartate + Glycerone phosphate (R04292, EC 2.5.1.72). Catalysed by quinolinate synthase: nadA (K6301_04475).
3. Quinolinate => Nicotinate D-ribonucleotide. Nicotinate D-ribonucleotide + Diphosphate + CO2 <=> Quinolinate + 5-Phospho-alpha-D-ribose 1-diphosphate (R03348, EC 2.4.2.19). Catalysed by nicotinate-nucleotide pyrophosphorylase (carboxylating): nadC (K6301_04485).
4. Nicotinate D-ribonucleotide => Deamino-NAD+. Reaction R03005.
5. Deamino-NAD+ => NAD+. Reaction R00189 or R00257.

Pantothenate biosynthesis, 2-oxoisovalerate/spermine => pantothenate (module M00913, partly present)
1. 3-Methyl-2-oxobutanoic acid => 2-Dehydropantoate. 5,10-Methylenetetrahydrofolate + 3-Methyl-2-oxobutanoic acid + H2O <=> Tetrahydrofolate + 2-Dehydropantoate (R01226, EC 2.1.2.11). Catalysed by 3-methyl-2-oxobutanoate hydroxymethyltransferase: panB (K6301_09175).
2. 2-Dehydropantoate => (R)-Pantoate. Reaction R02472.
3. New starting compound: Spermine => 3-Aminopropanal. Reaction R09076.
4. 3-Aminopropanal => beta-Alanine. 3-Aminopropanal + NAD+ + H2O <=> beta-Alanine + NADH + H+ (R00904, EC 1.2.1.3). Catalysed by aldehyde dehydrogenase (NAD+): K6301_19200.
5. (R)-Pantoate + beta-Alanine => Pantothenate. ATP + (R)-Pantoate + beta-Alanine <=> AMP + Diphosphate + Pantothenate (R02473, EC 6.3.2.1). Catalysed by pantoate--beta-alanine ligase: panC (K6301_09180).

Further reactions
Cobalt-sirohydrochlorin => Cobalt-factor III. Cobalt-sirohydrochlorin + S-Adenosyl-L-methionine <=> Cobalt-factor III + S-Adenosyl-L-homocysteine (R05808, EC 2.1.1.151). Catalysed by precorrin-2/cobalt-factor-2 C20-methyltransferase: K6301_14335.
Cobalt-factor III => Cobalt-precorrin 4. S-Adenosyl-L-methionine + Cobalt-factor III + Reduced acceptor <=> S-Adenosyl-L-homocysteine + Cobalt-precorrin 4 + Acceptor (R11580, EC 2.1.1.272). Catalysed by precorrin-3B C17-methyltransferase / cobalt-factor III methyltransferase: K6301_14330.
Cobalt-precorrin 4 => Cobalt-precorrin 5A. Cobalt-precorrin 4 + S-Adenosyl-L-methionine <=> Cobalt-precorrin 5A + S-Adenosyl-L-homocysteine (R05810, EC 2.1.1.271). Catalysed by precorrin-4/cobalt-precorrin-4 C11-methyltransferase: cobM.
Cobalt-precorrin 5A => Cobalt-precorrin 5B. Cobalt-precorrin 5A + H2O <=> Cobalt-precorrin 5B + Acetaldehyde (R07772, EC 3.7.1.12). Catalysed by cobalt-precorrin 5A hydrolase: K6301_08560.
Cobalt-dihydro-precorrin 6 => Cobalt-precorrin 7. Cobalt-dihydro-precorrin 6 + S-Adenosyl-L-methionine <=> Cobalt-precorrin 7 + S-Adenosyl-L-homocysteine + CO2 (R07774, EC 2.1.1.196). Catalysed by precorrin-6B C5,15-methyltransferase / cobalt-precorrin-6B C5,C15-methyltransferase: cbiE.
Cobalt-precorrin 7 => Cobalt-precorrin 8. Cobalt-precorrin 7 + S-Adenosyl-L-methionine <=> Cobalt-precorrin 8 + S-Adenosyl-L-homocysteine (R07775, EC 2.1.1.289). Catalysed by precorrin-6B C5,15-methyltransferase / cobalt-precorrin-6B C5,C15-methyltransferase: cbiE.
2,5-Diamino-6-(5-phospho-D-ribosylamino)pyrimidin-4(3H)-one => 5-Amino-6-(5'-phosphoribosylamino)uracil. 2,5-Diamino-6-(5-phospho-D-ribosylamino)pyrimidin-4(3H)-one + H2O <=> 5-Amino-6-(5'-phosphoribosylamino)uracil + Ammonia (R03459, EC 3.5.4.26). Catalysed by diaminohydroxyphosphoribosylaminopyrimidine deaminase / 5-amino-6-(5-phosphoribosylamino)uracil reductase: ribD (K6301_05010).
5-Amino-6-(5'-phosphoribosylamino)uracil => 5-Amino-6-(5'-phospho-D-ribitylamino)uracil. 5-Amino-6-(5'-phospho-D-ribitylamino)uracil + NADP+ <=> 5-Amino-6-(5'-phosphoribosylamino)uracil + NADPH + H+ (R03458, EC 1.1.1.193). Catalysed by diaminohydroxyphosphoribosylaminopyrimidine deaminase / 5-amino-6-(5-phosphoribosylamino)uracil reductase: ribD.
D-Ribulose 5-phosphate => L-3,4-Dihydroxybutan-2-one 4-phosphate. D-Ribulose 5-phosphate <=> L-3,4-Dihydroxybutan-2-one 4-phosphate + Formate (R07281, EC 4.1.99.12). Catalysed by 3,4-dihydroxy 2-butanone 4-phosphate synthase: ribB (K6301_18435).
Riboflavin => FMN. ATP + Riboflavin <=> ADP + FMN (R00549, EC 2.7.1.26). Catalysed by riboflavin kinase / FMN adenylyltransferase: K6301_02375.
FMN => FAD. ATP + FMN <=> Diphosphate + FAD (R00161, EC 2.7.7.2). Catalysed by riboflavin kinase / FMN adenylyltransferase: K6301_02375.
Demethylmenaquinol => Menaquinol. Demethylmenaquinol + S-Adenosyl-L-methionine <=> Menaquinol + S-Adenosyl-L-homocysteine (R09736, EC 2.1.1.163). Catalysed by demethylmenaquinone methyltransferase / 2-methoxy-6-polyprenyl-1,4-benzoquinol methylase: ubiE.
Coproporphyrin III => Fe-coproporphyrin III. Fe-coproporphyrin III + 2 H+ <=> Coproporphyrin III + Fe2+ (R11329, EC 4.99.1.9). Catalysed by protoporphyrin/coproporphyrin ferrochelatase: hemH.
Glycine => 5-Aminolevulinate. Succinyl-CoA + Glycine <=> 5-Aminolevulinate + CoA + CO2 (R00830, EC 2.3.1.37). Catalysed by 5-aminolevulinate synthase: hemA (K6301_13120).
7,8-Dihydroneopterin => 6-(Hydroxymethyl)-7,8-dihydropterin. 7,8-Dihydroneopterin <=> Glycolaldehyde + 6-(Hydroxymethyl)-7,8-dihydropterin (R03504, EC 4.1.2.25). Catalysed by 7,8-dihydroneopterin aldolase/epimerase/oxygenase: folB (K6301_07920).
6-(Hydroxymethyl)-7,8-dihydropterin => Dihydropteroate. 6-(Hydroxymethyl)-7,8-dihydropterin + 4-Aminobenzoate <=> Dihydropteroate + H2O (R03066, EC 2.5.1.15). Catalysed by dihydropteroate synthase: folP (K6301_07925).
6-Hydroxymethyl-7,8-dihydropterin diphosphate => Dihydropteroate. 6-Hydroxymethyl-7,8-dihydropterin diphosphate + 4-Aminobenzoate <=> Diphosphate + Dihydropteroate (R03067, EC 2.5.1.15). Catalysed by dihydropteroate synthase: folP.
Dihydropteroate => Dihydrofolate. ATP + Dihydropteroate + L-Glutamate <=> ADP + Orthophosphate + Dihydrofolate (R02237, EC 6.3.2.12, 6.3.2.17). Catalysed by dihydrofolate synthase / folylpolyglutamate synthase: K6301_15060.
D-Glucose 1-phosphate => UDP-glucose. UTP + D-Glucose 1-phosphate <=> Diphosphate + UDP-glucose (R00289, EC 2.7.7.9). Catalysed by UTP--glucose-1-phosphate uridylyltransferase: galU (K6301_11840), K6301_20250.
UDP-glucose => UDP-glucuronate. UDP-glucose + H2O + 2 NAD+ <=> UDP-glucuronate + 2 NADH + 2 H+ (R00286, EC 1.1.1.22). Catalysed by UDPglucose 6-dehydrogenase: K6301_03125, K6301_15675.
Thiamine => Thiamin diphosphate. ATP + Thiamine <=> AMP + Thiamin diphosphate (R00619, EC 2.7.6.2). Catalysed by thiamine pyrophosphokinase: K6301_14060.
L-Glutamine => Carbamoyl phosphate. 2 ATP + L-Glutamine + HCO3- + H2O <=> 2 ADP + Orthophosphate + L-Glutamate + Carbamoyl phosphate (R00575, EC 6.3.5.5). Catalysed by carbamoyl-phosphate synthase large subunit: carB (K6301_09935); carbamoyl-phosphate synthase small subunit: carA (K6301_09895).
Carbamoyl phosphate => N-Carbamoyl-L-aspartate. Carbamoyl phosphate + L-Aspartate <=> Orthophosphate + N-Carbamoyl-L-aspartate (R01397, EC 2.1.3.2). Catalysed by aspartate carbamoyltransferase catalytic subunit: K6301_05620.
Orotidine 5'-phosphate => UMP. Orotidine 5'-phosphate <=> UMP + CO2 (R00965, EC 4.1.1.23). Catalysed by orotidine-5'-phosphate decarboxylase: pyrF (K6301_16075).
gamma-L-Glutamyl-L-cysteine => Glutathione. ATP + gamma-L-Glutamyl-L-cysteine + Glycine <=> ADP + Orthophosphate + Glutathione (R00497, EC 6.3.2.3). Catalysed by glutathione synthase: gshB (K6301_16105).
7,8-Dihydroneopterin 3'-triphosphate => 7,8-Dihydroneopterin. 7,8-Dihydroneopterin 3'-triphosphate + 3 H2O <=> 7,8-Dihydroneopterin + 3 Orthophosphate (R04620, EC 3.1.3.1). Catalysed by alkaline phosphatase D: K6301_13775.
4-Amino-4-deoxychorismate => 4-Aminobenzoate. 4-Amino-4-deoxychorismate <=> 4-Aminobenzoate + Pyruvate (R05553, EC 4.1.3.38). Catalysed by 4-amino-4-deoxychorismate lyase: K6301_11795.
Phylloquinone => Phylloquinol. Phylloquinone + NADH + H+ <=> Phylloquinol + NAD+ (R03816, EC 1.6.5.2). Catalysed by NAD(P)H dehydrogenase (quinone): wrbA (K6301_06980).
Heme => Heme O. Heme + H2O + trans,trans-Farnesyl diphosphate <=> Heme O + Diphosphate (R07411, EC 2.5.1.141). Catalysed by heme o synthase: K6301_02830.
Heme O => Heme A. Heme O + H2O + 2 Acceptor <=> Heme A + 2 Reduced acceptor (R07412, EC 1.17.99.9). Catalysed by heme a synthase: K6301_05140.
GTP => 7,8-Dihydroneopterin 3'-triphosphate. GTP + H2O <=> 7,8-Dihydroneopterin 3'-triphosphate + Formate (R00424, EC 3.5.4.16). Catalysed by GTP cyclohydrolase IA: folE (K6301_07475).
4-Methyl-5-(2-phosphooxyethyl)thiazole + 4-Amino-5-hydroxymethyl-2-methylpyrimidine diphosphate => Thiamin monophosphate. 4-Amino-5-hydroxymethyl-2-methylpyrimidine diphosphate + 4-Methyl-5-(2-phosphooxyethyl)thiazole <=> Diphosphate + Thiamin monophosphate (R03223, EC 2.5.1.3). Catalysed by thiamine-phosphate pyrophosphorylase: K6301_11700, K6301_12590.
Menaquinone => Menaquinol. Menaquinone + H+ + NADH <=> Menaquinol + NAD+ (R02964, EC 1.6.5.2). Catalysed by NAD(P)H dehydrogenase (quinone): wrbA.
Tetrahydrofolate <=> THF-L-glutamate. ATP + Tetrahydrofolate + L-Glutamate <=> ADP + Orthophosphate + THF-L-glutamate (R00942, EC 6.3.2.17). Catalysed by dihydrofolate synthase / folylpolyglutamate synthase: K6301_15060.
UDP-glucuronate <=> UDP-D-galacturonate (R01385, EC 5.1.3.6). Catalysed by UDP-glucuronate 4-epimerase: K6301_03050.
4-Amino-5-hydroxymethyl-2-methylpyrimidine => 4-Amino-2-methyl-5-(phosphooxymethyl)pyrimidine. ATP + 4-Amino-5-hydroxymethyl-2-methylpyrimidine <=> ADP + 4-Amino-2-methyl-5-(phosphooxymethyl)pyrimidine (R03471, EC 2.7.1.49). Catalysed by hydroxymethylpyrimidine/phosphomethylpyrimidine kinase: thiD.
Enzyme N6-(dihydrolipoyl)lysine <=> Enzyme N6-(lipoyl)lysine. Enzyme N6-(dihydrolipoyl)lysine + NAD+ <=> Enzyme N6-(lipoyl)lysine + NADH + H+ (R07618, EC 1.8.1.4). Catalysed by dihydrolipoyl dehydrogenase: lpdA (K6301_07295), lpdA (K6301_13605), lpdA (K6301_17640).
Pyridoxal <=> Pyridoxal phosphate. ATP + Pyridoxal <=> ADP + Pyridoxal phosphate (R00174, EC 2.7.1.35). Catalysed by pyridoxine kinase: pdxY (K6301_14790).
L-Methionine => S-Adenosyl-L-methionine. Orthophosphate + Diphosphate + S-Adenosyl-L-methionine <=> ATP + L-Methionine + H2O (R00177, EC 2.5.1.6). Catalysed by S-adenosylmethionine synthetase: metK (K6301_00205).
Nicotinate => Nicotinate D-ribonucleotide. Nicotinate D-ribonucleotide + Diphosphate + ADP + Orthophosphate <=> Nicotinate + 5-Phospho-alpha-D-ribose 1-diphosphate + ATP + H2O + H+ (R01724, EC 6.3.4.21). Catalysed by nicotinate phosphoribosyltransferase: pncB (K6301_17595).
Cob(I)alamin => Cobamide coenzyme. ATP + Cob(I)alamin <=> Triphosphate + Cobamide coenzyme (R01492, EC 2.5.1.17). Catalysed by cob(I)alamin adenosyltransferase: cobO.
Pyridoxine <=> Pyridoxine phosphate. ATP + Pyridoxine <=> ADP + Pyridoxine phosphate (R01909, EC 2.7.1.35). Catalysed by pyridoxine kinase: pdxY.
L-Cysteine => [Enzyme]-S-sulfanylcysteine. [Enzyme]-cysteine + L-Cysteine <=> [Enzyme]-S-sulfanylcysteine + L-Alanine (R07460, EC 2.8.1.7). Catalysed by cysteine desulfurase: K6301_07630.
Reduced FMN => Dimethylbenzimidazole. Reduced FMN + Oxygen <=> Dimethylbenzimidazole + D-Erythrose 4-phosphate + H2O (R09083, EC 1.13.11.79). Catalysed by 5,6-dimethylbenzimidazole synthase: bluB (K6301_08005).
THF-polyglutamate <=> THF-polyglutamate. ATP + THF-polyglutamate(n) + L-Glutamate <=> ADP + Orthophosphate + THF-polyglutamate(n+1) (R04241, EC 6.3.2.17). Catalysed by dihydrofolate synthase / folylpolyglutamate synthase: K6301_15060.

Other genes on the map
folK (K6301_07915): 2-amino-4-hydroxy-6-hydroxymethyldihydropteridine diphosphokinase [K00950; EC 2.7.6.3]

Modules complete in this genome
Adenine ribonucleotide biosynthesis, IMP => ADP,ATP (M00049)
Coenzyme A biosynthesis, pantothenate => CoA (M00120)
Lipoic acid biosynthesis, plants and bacteria, octanoyl-ACP => dihydrolipoyl-E2/H (M00881)
